# Cardiolipin Biosynthesis CL(i-12:0/i-12:0/i-16:0/a-15:0) (SMP0051244, PW052152)

Organism: Homo sapiens
Category: Disease

## Description
Cardiolipin (CL) is an important component of the inner mitochondrial membrane where it constitutes about 20% of the total lipid composition. It is essential for the optimal function of numerous enzymes that are involved in mitochondrial energy metabolism. (Wikipedia) Cardiolipin biosynthesis occurs mainly in the mitochondria, but there also exists an alternative synthesis route for CDP-diacylglycerol that takes place in the endoplasmic reticulum. This second route may supplement this pathway. All membrane-localized enzymes are coloured dark green in the image. First, dihydroxyacetone phosphate (or glycerone phosphate) from glycolysis is used by the cytosolic enzyme glycerol-3-phosphate dehydrogenase [NAD(+)] to synthesize sn-glycerol 3-phosphate. Second, the mitochondrial outer membrane enzyme glycerol-3-phosphate acyltransferase esterifies an acyl-group to the sn-1 position of sn-glycerol 3-phosphate to form 1-acyl-sn-glycerol 3-phosphate (lysophosphatidic acid or LPA). Third, the enzyme 1-acyl-sn-glycerol-3-phosphate acyltransferase converts LPA into phosphatidic acid (PA or 1,2-diacyl-sn-glycerol 3-phosphate) by esterifying an acyl-group to the sn-2 position of the glycerol backbone. PA is then transferred to the inner mitochondrial membrane to continue cardiolipin synthesis. Fourth, magnesium-dependent phosphatidate cytidylyltransferase catalyzes the conversion of PA into CDP-diacylglycerol. Fifth, CDP-diacylglycerol--glycerol-3-phosphate 3-phosphatidyltransferase synthesizes phosphatidylglycerophosphate (PGP). Sixth, phosphatidylglycerophosphatase and protein-tyrosine phosphatase dephosphorylates PGP to form phosphatidylglycerol (PG). Last, cardiolipin synthase catalyzes the synthesis of cardiolipin by transferring a phosphatidyl group from a second CDP-diacylglycerol to PG. It requires a divalent metal cation cofactor. Newly synthesized cardiolipins undergo remodeling, a process carried out by the enzyme tafazzin. A mutated tafazzin gene disrupts this post-synthetic remodeling and causes Barth syndrome (BTHS), an X-linked human disease (PMID: 16973164). BTHS patients seem to lack acyl specificity and consequently, many potential cardiolipin species can exist (PMID: 16226238).

## Reactions and transport
1. NADH + Dihydroxyacetone phosphate + Hydrogen Ion => NAD + Glycerol 3-phosphate; catalysed by Glycerol-3-phosphate dehydrogenase [NAD(+)], cytoplasmic (GPD1)
2. Isododecanoyl-CoA + Glycerol 3-phosphate => Coenzyme A + LPA(i-12:0/0:0); catalysed by Glycerol-3-phosphate acyltransferase 1, mitochondrial (GPAM)
3. LPA(i-12:0/0:0) + Isododecanoyl-CoA => Coenzyme A + PA(i-12:0/i-12:0); catalysed by 1-acyl-sn-glycerol-3-phosphate acyltransferase epsilon (AGPAT5)
4. PA(i-12:0/i-12:0) + Cytidine triphosphate => Pyrophosphate + CDP-DG(i-12:0/i-12:0); catalysed by Phosphatidate cytidylyltransferase 2 (CDS2); EC 2.7.7.41
5. CDP-DG(i-12:0/i-12:0) + Glycerol 3-phosphate => Cytidine monophosphate + PGP(i-12:0/i-12:0); catalysed by CDP-diacylglycerol--glycerol-3-phosphate 3-phosphatidyltransferase, mitochondrial (PGS1); EC 2.7.8.5
6. Water + PGP(i-12:0/i-12:0) => PG(i-12:0/i-12:0) + Phosphate; catalysed by Phosphatidylglycerophosphatase and protein-tyrosine phosphatase 1 (PTPMT1)
7. PG(i-12:0/i-12:0) + CDP-DG(i-16:0/a-15:0) => Cytidine monophosphate + CL(i-12:0/i-12:0/i-16:0/a-15:0); catalysed by Cardiolipin synthase (CRLS1)

## Linked pathways
Glycolysis via Dihydroxyacetone phosphate

## Proteins
Phosphatidate cytidylyltransferase 2 (CDS2, O95674); Cardiolipin synthase (CRLS1, Q9UJA2); CDP-diacylglycerol--glycerol-3-phosphate 3-phosphatidyltransferase, mitochondrial (PGS1, Q32NB8); Glycerol-3-phosphate acyltransferase 1, mitochondrial (GPAM, Q9HCL2); Glycerol-3-phosphate dehydrogenase [NAD(+)], cytoplasmic (GPD1, P21695); Phosphatidylglycerophosphatase and protein-tyrosine phosphatase 1 (PTPMT1, Q8WUK0); 1-acyl-sn-glycerol-3-phosphate acyltransferase epsilon (AGPAT5, Q9NUQ2)

## Metabolites
CDP-DG(i-12:0/i-12:0); CDP-DG(i-16:0/a-15:0); CL(i-12:0/i-12:0/i-16:0/a-15:0); Coenzyme A; Cytidine monophosphate; Cytidine triphosphate; Dihydroxyacetone phosphate; Glycerol 3-phosphate; Hydrogen Ion; Isododecanoyl-CoA; LPA(i-12:0/0:0); NAD; NADH; PA(i-12:0/i-12:0); PG(i-12:0/i-12:0); PGP(i-12:0/i-12:0); Phosphate; Pyrophosphate; Water

## References
PMID 16678169, PMID 21173190, PMID 22409430, PMID 18238778, PMID 16460752, PMID 24549054, PMID 7772607, PMID 14702039, PMID 17974005